bin24.fa_assembly.RAST.mdl (vicru93/Community-scale-metabolic-modelling-in-AD), a genome-scale metabolic model of an organism or community that the file does not name: subsystems with one or two reactions
The model file names no subsystems; reactions are grouped by the subsystem or pathway that their identifiers have in BiGG, VMH, KEGG or MetaCyc, so a group may be only a fragment of its pathway.

Pentose and glucuronate interconversions
1. L-ribulose-5-phosphate 4-epimerase, EC 5.1.3.4
   L-ribulose-5-phosphate ⇌ D-Xylulose5-phosphate  (cytosol)
   Genes: bin24.fa_assembly.RAST.CDS.132 and bin24.fa_assembly.RAST.CDS.132_mRNA

Murein Recycling
1. murein D,D-endopeptidase (murein4px4p) (periplasm)
   H2O + two disacharide linked murein units, tetrapeptide corsslinked tetrapeptide (A2pm->D-ala) (middle of chain) ⇌ two linked disacharide tetrapeptide murein units (uncrosslinked, middle of chain)  (cytosol)
   Genes: bin24.fa_assembly.RAST.CDS.202 and bin24.fa_assembly.RAST.CDS.202_mRNA
2. murein D,D-endopeptidase (murein4px4px4p) (periplasm)
   H2O + three disacharide linked murein units (tetrapeptide crosslinked tetrapeptide (A2pm->D-ala) & tetrapeptide corsslinked tetrapeptide (A2pm->D-ala)) (middle of chain) ⇌ three disacharide linked murein units (tetrapeptide crosslinked tetrapeptide (A2pm->D-ala), one uncrosslinked tetrapaptide) (middle of chain)  (cytosol)
   Genes: bin24.fa_assembly.RAST.CDS.202 and bin24.fa_assembly.RAST.CDS.202_mRNA

Murein Biosynthesis
1. murein D,D-carboxypeptidase (murein5p4p) (periplasm), EC 3.4.16.4
   H2O + two linked disacharide pentapeptide and tetrapeptide murein units (uncrosslinked, middle of chain) ⇌ D-Alanine + two linked disacharide tetrapeptide murein units (uncrosslinked, middle of chain)  (cytosol)
   Genes: bin24.fa_assembly.RAST.CDS.202 and bin24.fa_assembly.RAST.CDS.202_mRNA
2. murein D,D-carboxypeptidase (murein5px4p) (periplasm), EC 3.4.16.4
   H2O + two disacharide linked murein units, pentapeptide crosslinked tetrapeptide (A2pm->D-ala) (middle of chain) ⇌ D-Alanine + two disacharide linked murein units, tetrapeptide corsslinked tetrapeptide (A2pm->D-ala) (middle of chain)  (cytosol)
   Genes: bin24.fa_assembly.RAST.CDS.202 and bin24.fa_assembly.RAST.CDS.202_mRNA

Benzoate degradation
1. Succinyl-CoA:3-oxoadipate CoA-transferase, EC 2.8.3.6
   5 H+ + Succinyl-CoA + 3-Oxoadipate ⇌ Succinate + 3-Oxoadipyl-CoA  (cytosol)
   Genes: bin24.fa_assembly.RAST.CDS.757_mRNA and bin24.fa_assembly.RAST.CDS.757

Carbon fixation in photosynthetic organisms
1. 3-phospho-D-glycerate carboxy-lyase (dimerizing; D-ribulose-1,5-bisphosphate-forming), EC 4.1.1.39
   H2O + CO2 + D-Ribulose 1,5-bisphosphate ⇌ 2 H+ + 2 3-Phosphoglycerate  (cytosol)
   Genes: bin24.fa_assembly.RAST.CDS.59 and bin24.fa_assembly.RAST.CDS.59_mRNA

Sulfur metabolism
1. adenosine 3',5'-bisphosphate,sulfite:oxidized-thioredoxin oxidoreductase (3'-phosphoadenosine-5'-phosphosulfate -forming), EC 1.8.4.8
   3-phosphoadenylylsulfate + trdrd → Adenosine 3-5-bisphosphate + H+ + Sulfite + trdox  (cytosol)
   Genes: bin24.fa_assembly.RAST.CDS.532
2. Sulfite:ferricytochrome-c oxidoreductase, EC 1.8.2.1
   2 Cytochrome c3+ + H2O + Sulfite → 2 Cytochrome c2+ + Sulfate + 3 H+  (cytosol)

enterobacterial common antigen biosynthesis
1. UDP-N-acetyl-D-glucosamine:undecaprenyl-phosphate N-acetyl-D-glucosamine phosphotransferase, EC 2.7.8.33
   UDP-N-acetylglucosamine + Undecaprenylphosphate ⇌ UMP + Undecaprenyl diphospho N-acetyl-glucosamine  (cytosol)
   Genes: bin24.fa_assembly.RAST.CDS.795 and bin24.fa_assembly.RAST.CDS.795_mRNA

Nucleotide Metabolism
1. adenylate kinase (Inorganic triphosphate)
   AMP + Triphosphate ⇌ ADP + PPi  (cytosol)
   Genes: bin24.fa_assembly.RAST.CDS.54 and bin24.fa_assembly.RAST.CDS.54_mRNA

Citrate cycle (TCA cycle)
1. 2-oxoglutarate:ferredoxin oxidoreductase (decarboxylating), EC 1.2.7.3
   CoA + 2-Oxoglutarate + 2 Oxidizedferredoxin → CO2 + H+ + Succinyl-CoA + 2 Reducedferredoxin  (cytosol)
   Genes: bin24.fa_assembly.RAST.CDS.758 and bin24.fa_assembly.RAST.CDS.665

ATP biosynthesis
1. F(1)-ATPase, EC 7.1.2.2, 3.6.3.14
   ADP [cytosol] + Phosphate [cytosol] + 4 H+ [extracellular space] ⇌ H2O [cytosol] + ATP [cytosol] + 3 H+ [cytosol]
   Genes: bin24.fa_assembly.RAST.CDS.24 and bin24.fa_assembly.RAST.CDS.24_mRNA and bin24.fa_assembly.RAST.CDS.25_mRNA and bin24.fa_assembly.RAST.CDS.25

Transport, Mitochondrial
1. pyruvate reversible transport via proton symport
   Pyruvate [extracellular space] + H+ [extracellular space] ⇌ Pyruvate [cytosol] + H+ [cytosol]
2. H2Ot5
   H2O [extracellular space] ⇌ H2O [cytosol]

Transport, Nuclear
1. Ammonia transport via diffusion
   NH3 [extracellular space] ⇌ NH3 [cytosol]
2. Aspartate-H+ symport
   L-Aspartate [extracellular space] + H+ [extracellular space] → L-Aspartate [cytosol] + H+ [cytosol]

Lysine degradation
1. 6-Amino-2-oxohexanoate cyclation
   2-Oxo-6-aminocaproate → H2O + H+ + delta1-Piperideine-2-carboxylate  (cytosol)

Tryptophan metabolism
1. rxn02989
   2-Amino-3-carboxymuconate semialdehyde → H2O + Quinolinate  (cytosol)

Nucleotide Salvage Pathway
1. ATP aminohydrolase, EC 3.5.4.18
   H2O + ATP + H+ → NH3 + ITP  (cytosol)

aminopropanol phosphate biosynthesis II
1. L-2-amino-3-oxobutanoate decarboxylation (spontaneous)
   H+ + L-2-Amino-acetoacetate → CO2 + Aminoacetone  (cytosol)

L-lysine degradation VII
1. RXN-8243
   H2O2 + 2-Oxo-6-aminocaproate → H2O + CO2 + 5-Aminopentanoate  (cytosol)

Transport, Outer Membrane Porin
1. sulfite transport via diffusion (extracellular to periplasm)
   Sulfite [cytosol] ⇌ Sulfite [extracellular space]
2. tryptophan uptake
   L-Tryptophan [extracellular space] → L-Tryptophan [cytosol]

Phenylalanine metabolism
1. acetaldehyde:NAD+ oxidoreductase (CoA-acetylating), EC 1.2.1.10
   NAD + CoA + Acetaldehyde → NADH + Acetyl-CoA + H+  (cytosol)
2. L-phenylalanine:NAD+ oxidoreductase (deaminating), EC 1.4.1.20
   NADH + NH3 + H+ + Phenylpyruvate → H2O + NAD + L-Phenylalanine  (cytosol)

Pyruvate metabolism
1. (R)-Lactate:NAD+ oxidoreductase, EC 1.1.1.28
   NADH + Pyruvate + H+ → NAD + D-Lactate  (cytosol)
2. diphosphate:oxaloacetate carboxy-lyase (transphosphorylating;phosphoenolpyruvate-forming), EC 4.1.1.38
   Oxaloacetate + PPi → Phosphate + CO2 + Phosphoenolpyruvate  (cytosol)

Glyoxylate and dicarboxylate metabolism
1. Formate:NAD+ oxidoreductase, EC 1.17.1.9, 1.2.1.2
   NAD + Formate → NADH + CO2  (cytosol)

Propanoate metabolism
1. 1-aminocyclopropane-1-carboxylate aminohydrolase (isomerizing), EC 4.1.99.4, 3.5.99.7
   2-Oxobutyrate + NH3 → 1-Aminocyclopropane-1-carboxylate + H2O  (cytosol)

NAD/NADH phosphorylation and dephosphorylation
1. ATP:NADH 2'-phosphotransferase, EC 2.7.1.86
   ATP + NADH → NADPH + ADP + H+  (cytosol)

Methane metabolism
1. ATP:D-fructose-6-phosphate 1-phosphotransferase, EC 2.7.1.11
   ATP + D-fructose-6-phosphate → D-fructose-1,6-bisphosphate + ADP + H+  (cytosol)
2. D-fructose-1,6-bisphosphate D-glyceraldehyde-3-phosphate-lyase (glycerone-phosphate-forming), EC 4.1.2.13
   D-fructose-1,6-bisphosphate → Glycerone-phosphate + Glyceraldehyde3-phosphate  (cytosol)

superpathway of purines degradation in plants
1. Guanosine aminohydrolase, EC 3.5.4.15
   Xanthosine + NH3 → Guanosine + H2O + H+  (cytosol)

superpathway of (Kdo)2-lipid A biosynthesis
1. D-arabinose-5-phosphate aldose-ketose-isomerase, EC 5.3.1.13
   D-Ribulose5-phosphate → D-Arabinose5-phosphate  (cytosol)

(aminomethyl)phosphonate degradation
1. diphosphate phosphohydrolase, EC 3.6.1.1
   H2O + PPi → 2 Phosphate + H+  (cytosol)

Cysteine and methionine metabolism
1. S-adenosyl-L-methionine methylthioadenosine-lyase (1-aminocyclopropane-1-carboxylate-forming), EC 4.4.1.14
   H+ + 5-Methylthioadenosine + 1-Aminocyclopropane-1-carboxylate → S-Adenosyl-L-methionine  (cytosol)
2. S-Adenosyl-L-homocysteine hydrolase, EC 3.3.1.1
   H2O + S-Adenosyl-homocysteine → Homocysteine + Adenosine  (cytosol)

Cofactor Metabolism
1. sirohydrochlorin ferrochetalase
   sirohydrochlorin 2 + Fe2+ → 2 H+ + Siroheme  (cytosol)

Threonine and Lysine Metabolism
1. diaminopimelate dehydrogenase
   NADPH + NH3 + 2 H+ + tetrahydrodipicolinate → meso-2,6-Diaminopimelate + NADP  (cytosol)

Fatty acid biosynthesis
1. biotin-carboxyl-carrier-protein:carbon-dioxide ligase (ADP-forming), EC 6.3.4.14
   H2CO3 + Holo-[carboxylase] + ATP → Carboxybiotin-carboxyl-carrier protein + ADP + Phosphate + H+  (cytosol)
2. Palmitate:CoA ligase (AMP-forming), EC 6.2.1.3
   ATP + CoA + Palmitate → Palmitoyl-CoA + PPi + AMP + H+  (cytosol)

iron reduction and absorption
1. Fe2+:NAD+ oxidoreductase, EC 1.16.1.7
   NADH + 2 fe3 → NAD + H+ + 2 Fe2+  (cytosol)

Glycerolipid metabolism
1. glycerol:NAD+ 2-oxidoreductase, EC 1.1.1.6
   Glycerone + NADH + H+ → NAD + Glycerol  (cytosol)

Taurine and hypotaurine metabolism
1. ATP:acetate phosphotransferase, EC 2.7.2.1, 2.7.2.15
   ATP + Acetate → Acetylphosphate + ADP  (cytosol)

Valine, leucine, and isoleucine metabolism
1. 3-isopropylmalate dehydrogenase
   NAD + 2-Isopropylmalate → NADH + CO2 + 4MOP  (cytosol)

L-lysine biosynthesis I
1. L-Aspartate-4-semialdehyde hydro-lyase (adding pyruvate and cyclizing), EC 4.2.1.52
   L-Aspartate4-semialdehyde + Pyruvate → Dihydrodipicolinate + 2 H2O + H+  (cytosol)

Teichoic acid biosynthesis
1. trans-hexaprenyltranstransferase, EC 2.5.1.-, 2.5.1.30
   all-trans-Hexaprenyl diphosphate + Isopentenyldiphosphate → PPi + H+ + all-trans-Heptaprenyl diphosphate  (cytosol)

Alternate Carbon Metabolism
1. UDP-N-acetyl-D-glucosamine pyrophosphohydrolase (periplasm), EC 3.6.1.45
   N-Acetyl-D-glucosamine1-phosphate + 2 H+ + UMP → H2O + UDP-N-acetylglucosamine  (cytosol)

Riboflavin metabolism
1. ATP:riboflavin 5'-phosphotransferase, EC 2.7.1.26
   ATP + Riboflavin → FMN + ADP + H+  (cytosol)
2. ATP:FMN adenylyltransferase, EC 2.7.7.2
   ATP + FMN → PPi + FAD  (cytosol)

Synthesis and degradation of ketone bodies
1. acetyl-CoA:acetoacetyl-CoA C-acetyltransferase (thioester-hydrolysing, carboxymethyl-forming), EC 2.3.3.10, 4.1.3.5
   H2O + Acetyl-CoA + Acetoacetyl-CoA → HMG-CoA + CoA + H+  (cytosol)

glycine betaine biosynthesis IV (from glycine)
1. S-adenosyl-L-methionine:sarcosine N-methyltransferase, EC 2.1.1.-, 2.1.1.156, 2.1.1.162, 2.1.1.157
   S-Adenosyl-homocysteine + Dimethylglycine + H+ → Sarcosine + S-Adenosyl-L-methionine  (cytosol)

Phenylalanine, tyrosine and tryptophan biosynthesis
1. Chorismate pyruvatemutase, EC 5.4.99.5
   Chorismate → Prephenate  (cytosol)
2. prephenate hydro-lyase (decarboxylating; phenylpyruvate-forming), EC 4.2.1.91, 4.2.1.51
   H+ + Prephenate → Phenylpyruvate + H2O + CO2  (cytosol)

Oxidative Phosphorylation
1. NADH dehydrogenase (demethylmenaquinone-8 & 2.8 protons), EC 1.6.5.3
   NAD [cytosol] + 2.8 H+ [extracellular space] + 2-Demethylmenaquinol 8 [cytosol] → NADH [cytosol] + 3.8 H+ [cytosol] + 2-Demethylmenaquinone 8 [cytosol]

Fatty Acid Metabolism
1. fatty acid synthase (n-C18:0)
   2 NADPH + 3 H+ + Malonyl-CoA + Palmitate → H2O + 2 NADP + CoA + CO2 + ocdca  (cytosol)

rubber biosynthesis
1. Farnesyl diphosphate:Isopentenyl diphosphate farnesyl cistransferase, EC 2.5.1.-
   Farnesyldiphosphate + Isopentenyldiphosphate → trans,trans,cis-Geranylgeranyl diphosphate + PPi + H+  (cytosol)

Cysteine Metabolism
1. Adenosine 3',5'-bisphosphate 3'-phosphohydrolase, EC 3.1.3.7
   H2O + Adenosine 3-5-bisphosphate → Phosphate + AMP  (cytosol)

glycerol degradation V
1. Phosphoenolpyruvate:glycerone phosphotransferase, EC 2.7.1.121
   Pyruvate + Glycerone-phosphate → Phosphoenolpyruvate + Glycerone  (cytosol)

Glutathione metabolism
1. glutathione gamma-glutamylaminopeptidase, EC 2.3.2.2, 3.4.19.13
   H2O + GSH → L-Glutamate + Cys-Gly  (cytosol)
2. L-cysteinylglycine dipeptidase, EC 3.4.11.1, 3.4.13.18, 3.4.11.23, 3.4.11.2, 3.4.13.-
   Cys-Gly + H2O → Glycine + L-Cysteine  (cytosol)

Citric Acid Cycle
1. citrate oxaloacetate-lyase (forming acetate from the pro-S carboxymethyl group of citrate), EC 4.1.3.6
   Citrate → Acetate + Oxaloacetate  (cytosol)

D-Alanine metabolism
1. alanine racemase, EC 5.1.1.1
   L-Alanine → D-Alanine  (cytosol)
2. D-AlanineD-Alanine ligase (ADP-forming), EC 6.3.2.4
   ATP + 2 D-Alanine → ADP + Phosphate + H+ + Ala-Ala  (cytosol)

Thiamine metabolism
1. ATP:thiamine diphosphotransferase, EC 2.7.6.2
   ATP + Thiamin → AMP + TPP + H+  (cytosol)

Transport, Peroxisomal
1. TYRt6, EC 2.A.3.1.-
   H+ [extracellular space] + L-Tyrosine [extracellular space] → H+ [cytosol] + L-Tyrosine [cytosol]

Vitamin B6 metabolism
1. Pyridoxal 5-phosphate synthase
   L-Glutamine + Glyceraldehyde3-phosphate + D-Ribulose5-phosphate → 3 H2O + Phosphate + Pyridoxal phosphate + L-Glutamate + H+  (cytosol)